One subsystem of bin_038 (David-Lee86/min-com-choc), a genome-scale metabolic model of an organism or community that the file does not name: 3 reactions and 3 genes.

- H+ + 2 pyruvate -> (S)-2-acetolactate + CO2 in the cytosol. (S)-2-acetolactate pyruvate-lyase (carboxylating), encoded by (bin_038_contig6_656999_658753_+) or (bin_038_contig6_656607_657005_+).
- (S)-2-acetolactate + an oxidized electron carrier + H+ -> diacetyl + CO2 + a reduced two electron carrier in the cytosol. RXN-6081, no gene assigned.
- diacetyl + NADH + H+ -> (S)-acetoin + NAD+ in the cytosol. Acetoin:NAD+ oxidoreductase, encoded by bin_038_contig2_330479_331276_+.

Subsystem: pyruvate fermentation to (S)-acetoin